Isoprenoid Biosynthesis in an organism or community that the file does not name
Subsystem of iMR539_curated (GabYvonDurocher/etcGEMs), a genome-scale metabolic model of an organism or community that the file does not name. It holds 8 reactions and 7 genes.

- Acetyl-CoA + H2O + Acetoacetyl-CoA => H+ + CoA + HMG-CoA in the cytosol. (S)-3-Hydroxy-3-methylglutaryl-CoA acetoacetyl-CoA-lyase (EC 2.3.3.10, 4.1.3.5), encoded by MMP1211.
- 2 H+ + 2 NADPH + HMG-CoA => CoA + 2 NADP + Mevalonic acid in the cytosol. (R)-Mevalonate:NADP+ oxidoreductase (CoA acylating) (EC 1.1.1.34), encoded by MMP0087.
- ATP + Mevalonic acid <=> ADP + 5-phosphomevalonate in the cytosol. ATP:(R)-mevalonate 5-phosphotransferase (EC 2.7.1.36), encoded by MMP1335.
- 5-phosphomevalonate <=> CO2 + Isopentenyl phosphate in the cytosol. 5-diphosphomevalonate carboxylase (EC 4.1.1.33), no gene assigned.
- Phosphate + Isopentenyl phosphate <=> Isopentenyldiphosphate in the cytosol. Isopentenyl phosphate kinase, encoded by MMP1645.
- Isopentenyldiphosphate <=> DMAPP in the cytosol. Isopentenyl-diphosphate delta3-delta2-isomerase (EC 5.3.3.2), encoded by MMP0043.
- Isopentenyldiphosphate + Farnesyldiphosphate => PPi + trans,trans,cis-Geranylgeranyl diphosphate in the cytosol. Farnesyl diphosphate:Isopentenyl diphosphate farnesyl transferase (EC 2.5.1.-), encoded by MMP1345.
- H+ + NADH + Glycerone-phosphate <=> NAD + Glycerol-3-phosphate in the cytosol. sn-Glycerol-3-phosphate:NAD+ 2-oxidoreductase (EC 1.1.1.8, 1.1.1.94, 1.1.1.261), encoded by MMP0225.

Genes: MMP1335, MMP0043, MMP1211, MMP1345, MMP0225, MMP0087, MMP1645